One subsystem of PlantCoreMetabolism v1.3.0 (NAMlab/PlantEd), a genome-scale metabolic model of an organism or community that the file does not name: 3 reactions.

1. SUCCCOASYN-RXN:Succinate--CoA ligase (ADP-forming), EC 6.2.1.5
   Pi + SUC-COA + ADP -> CO-A + 0.1 H+ + SUC + ATP  (mitochondrion)

2. SUCCCOASYN-RXN:Succinate--CoA ligase (ADP-forming), EC 6.2.1.5
   SUC-COA + ADP + Pi -> SUC + ATP + CO-A + 0.1 H+  (mitochondrion)

3. SUCCCOASYN-RXN:Succinate--CoA ligase (ADP-forming), EC 6.2.1.5
   SUC-COA + ADP + Pi -> SUC + ATP + CO-A + 0.1 H+  (mitochondrion)

Subsystem: TCAcyclevariationIII(eukaryotic), TCAcyclevariationIV